Nucleotide interconversion in Atopobium rimae ATCC 49626
Subsystem of AGORA 1.03 Atopobium rimae ATCC 49626, a genome-scale metabolic model of Atopobium rimae ATCC 49626. It holds 62 reactions and 26 genes.

1. deoxycytidine kinase
   ATP + Deoxycytidine <=> ADP + dCMP + H+  (cytosol)

2. Cytidylate Kinase (dCMP), EC 2.7.4.13, 2.7.4.14, 2.7.4.25
   ATP + dCMP <=> ADP + dCDP  (cytosol)
   Genes: g.2245.peg.241

3. adenylate kinase (dCTP)
   AMP + dCTP <=> ADP + dCDP  (cytosol)
   Genes: 553184.4.peg.980

4. Nucleoside-Diphosphate Kinase (ATP:dCDP), EC 2.7.4.6
   ATP + dCDP <=> ADP + dCTP  (cytosol)

5. dCTP deaminase, EC 3.5.4.13
   dCTP + H2O + H+ => dUTP + Ammonium  (cytosol)
   Genes: g.2245.peg.321

6. adenylate kinase (dUTP)
   AMP + dUTP <=> ADP + dUDP  (cytosol)
   Genes: 553184.4.peg.980

7. Nucleoside-Diphosphate Kinase (ATP:dUDP), EC 2.7.4.6
   ATP + dUDP <=> ADP + dUTP  (cytosol)

8. ATP:dUMP Phosphotransferase
   ATP + dUMP <=> ADP + dUDP  (cytosol)
   Genes: g.2245.peg.583

9. Adenylate Kinase, EC 2.7.4.3
   AMP + ATP <=> 2 ADP  (cytosol)
   Genes: 553184.4.peg.980

10. Adentylate Kinase (GTP), EC 2.7.4.10, 2.7.4.4
   AMP + GTP <=> ADP + GDP  (cytosol)
   Genes: 553184.4.peg.980

11. ADPribose Diphosphatase, EC 3.6.1.13
   ADPribose + H2O => AMP + 2 H+ + alpha-D-Ribose 5-phosphate  (cytosol)
   Genes: g.2245.peg.1414

12. Adenylosuccinate Synthase, EC 6.3.4.4
   L-aspartate(1-) + GTP + IMP => N6-(1,2-Dicarboxyethyl)-AMP + GDP + 2 H+ + phosphate  (cytosol)
   Genes: 553184.4.peg.665

13. 3, 5-Bisphosphate Nucleotidase, EC 3.1.3.7, 3.1.3.97
   H2O + adenosine 3,5-bismonophosphate(4-) => AMP + phosphate  (cytosol)
   Genes: unknown gene

14. Cytidylate Kinase (CMP), EC 2.7.4.14, 2.7.4.25
   ATP + CMP <=> ADP + CDP  (cytosol)
   Genes: g.2245.peg.241

15. adenylate kinase (CTP)
   AMP + CTP <=> ADP + CDP  (cytosol)
   Genes: 553184.4.peg.980

16. Nucleoside-Diphosphate Kinase (ATP:CDP), EC 2.7.4.6
   ATP + CDP <=> ADP + CTP  (cytosol)

17. dCTP deaminase, EC 3.5.4.13
   CTP + H2O + H+ => Ammonium + UTP  (cytosol)
   Genes: g.2245.peg.321

18. CTP Synthase (NH3), EC 6.3.4.2
   ATP + Ammonium + UTP => ADP + CTP + 2 H+ + phosphate  (cytosol)
   Genes: g.2245.peg.833

19. ribonucleoside-triphosphate reductase (CTP), EC 1.17.4.2
   CTP + Reduced thioredoxin => dCTP + H2O + Oxidized thioredoxin  (cytosol)
   Genes: g.2245.peg.390

20. Nucleoside-Diphosphate Kinase (ATP:UDP), EC 2.7.4.6
   ATP + UDP <=> ADP + UTP  (cytosol)

21. ribonucleoside-triphosphate reductase (UTP), EC 1.17.4.2
   Reduced thioredoxin + UTP => dUTP + H2O + Oxidized thioredoxin  (cytosol)
   Genes: g.2245.peg.390

22. Uridine triphosphate:AMP phosphotransferase
   AMP + UTP <=> ADP + UDP  (cytosol)
   Genes: 553184.4.peg.980

23. Deoxyuridine Phosphorylase, EC 2.4.2.1, 2.4.2.2, 2.4.2.3
   Deoxyuridine + phosphate <=> 2-Deoxy-D-ribose 1-phosphate + uracil  (cytosol)
   Genes: (g.2245.peg.575 or g.2245.peg.1076) or g.2245.peg.1184

24. IMP Dehydrogenase, EC 1.1.1.205
   H2O + IMP + NAD+ => H+ + NADH + Xanthosine 5-phosphate  (cytosol)
   Genes: 553184.4.peg.1370

25. GMP Synthase, EC 6.3.5.2
   ATP + L-glutamine + H2O + Xanthosine 5-phosphate => AMP + L-glutamate(1-) + GMP + 2 H+ + Diphosphate  (cytosol)
   Genes: 553184.4.peg.1136

26. Guanylate Kinase (GMP:ATP), EC 2.7.4.8
   ATP + GMP <=> ADP + GDP  (cytosol)
   Genes: g.2245.peg.583 or g.2245.peg.583

27. guanylate kinase (GMPdATP), EC 2.7.4.8
   dATP + GMP <=> dADP + GDP  (cytosol)
   Genes: g.2245.peg.583

28. adenylate kinase (dATP)
   AMP + dATP <=> ADP + dADP  (cytosol)
   Genes: 553184.4.peg.980

29. Nucleoside-Diphosphate Kinase (ATP:dADP), EC 2.7.4.6
   ATP + dADP <=> ADP + dATP  (cytosol)

30. ATP:AMP Phosphotransferase Ec:2.7.4.11
   ATP + dAMP(2-) <=> ADP + dADP  (cytosol)
   Genes: g.2245.peg.1183

31. 5-Nucleotidase (GMP), EC 3.1.3.5
   GMP + H2O => Guanosine + phosphate  (cytosol)

32. Guanosine ribohydrolase, EC 3.2.2.1, 3.2.2.8
   Guanosine + H2O => Guanine + D-ribose  (cytosol)
   Genes: g.2245.peg.25

33. guanosine kinase, EC 2.7.1.73
   ATP + Guanosine => ADP + GMP + H+  (cytosol)

34. 5-Nucleotidase (XMP), EC 3.1.3.5
   H2O + Xanthosine 5-phosphate => phosphate + xanthosine  (cytosol)

35. Purine-Nucleoside Phosphorylase (Xanthosine), EC 2.4.2.-, 2.4.2.1
   phosphate + xanthosine <=> alpha-D-Ribose 1-phosphate + Xanthine  (cytosol)
   Genes: g.2245.peg.575 or g.2245.peg.1076

36. Purine-Nucleoside Phosphorylase (Adenosine), EC 2.4.2.1
   Adenosine + phosphate <=> Adenine + alpha-D-Ribose 1-phosphate  (cytosol)
   Genes: g.2245.peg.575 or g.2245.peg.1076

37. adenine deaminase, EC 3.5.4.2
   Adenine + H2O + H+ => Hypoxanthine + Ammonium  (cytosol)
   Genes: g.2245.peg.404

38. hypoxanthine dehydrogenase, EC 1.17.1.4
   H2O + Hypoxanthine + NAD+ => H+ + NADH + Xanthine  (cytosol)
   Genes: (g.2245.peg.13 or g.2245.peg.691) or g.2245.peg.168 or g.2245.peg.255

39. Xanthosine hydrolase, EC 3.2.2.1
   H2O + xanthosine => D-ribose + Xanthine  (cytosol)
   Genes: g.2245.peg.25

40. Inosine hydrolase, EC 3.2.2.1, 3.2.2.2, 3.2.2.8
   H2O + Inosine => Hypoxanthine + D-ribose  (cytosol)
   Genes: g.2245.peg.25

41. Nucleoside-Diphosphate Kinase (ATP:GDP), EC 2.7.4.6
   ATP + GDP <=> ADP + GTP  (cytosol)

42. 5-Nucleotidase (dAMP), EC 3.1.3.5, 3.1.3.89
   dAMP(2-) + H2O => 2-deoxyadenosine + phosphate  (cytosol)

43. 5-Nucleotidase (AMP), EC 3.1.3.5
   AMP + H2O => Adenosine + phosphate  (cytosol)

44. Adenosine Kinase, EC 2.7.1.20, 2.7.1.74
   Adenosine + ATP => ADP + AMP + H+  (cytosol)
   Genes: g.2245.peg.748

45. ribonucleoside-triphosphate reductase (ATP), EC 1.17.4.2
   ATP + Reduced thioredoxin => dATP + H2O + Oxidized thioredoxin  (cytosol)
   Genes: g.2245.peg.390

46. ribonucleoside-triphosphate reductase (GTP), EC 1.17.4.2
   GTP + Reduced thioredoxin => dGTP + H2O + Oxidized thioredoxin  (cytosol)
   Genes: g.2245.peg.390

47. adenylate kinase (dGTP)
   AMP + dGTP <=> ADP + dGDP  (cytosol)
   Genes: 553184.4.peg.980

48. Deoxyguanylate Kinase (dGMP:ATP), EC 2.7.4.12, 2.7.4.13, 2.7.4.8
   ATP + dGMP <=> ADP + dGDP  (cytosol)
   Genes: g.2245.peg.583 or g.2245.peg.583

49. Nucleoside-Diphosphate Kinase (ATP:dGDP), EC 2.7.4.6
   ATP + dGDP <=> ADP + dGTP  (cytosol)

50. Nucleoside triphosphate tripolyhydrolase, EC 3.1.5.1
   dGTP + H2O => Deoxyguanosine + triphosphate(5-)  (cytosol)
   Genes: g.2245.peg.204 or g.2245.peg.658

51. ATP:Deoxyguanosine 5-Phosphotransferase
   ATP + Deoxyguanosine => ADP + dGMP + H+  (cytosol)

52. 5-Nucleotidase (dGMP), EC 3.1.3.5, 3.1.3.89
   dGMP + H2O => Deoxyguanosine + phosphate  (cytosol)

53. adenylate kinase (Inorganic triphosphate), EC 2.7.4.3
   AMP + triphosphate(5-) <=> ADP + Diphosphate  (cytosol)
   Genes: g.2245.peg.1183

54. Thymidine Kinase (ATP:Thymidine), EC 2.7.1.145, 2.7.1.21
   ATP + Thymidine => ADP + dTMP + H+  (cytosol)

55. DTMP Kinase, EC 2.7.4.12, 2.7.4.13, 2.7.4.9
   ATP + dTMP => ADP + dTDP  (cytosol)
   Genes: g.2245.peg.332

56. adenylate kinase (dTTP)
   AMP + dTTP <=> ADP + dTDP  (cytosol)
   Genes: 553184.4.peg.980

57. Nucleoside-Diphosphate Kinase (ATP:dTDP), EC 2.7.4.6
   ATP + dTDP <=> ADP + dTTP  (cytosol)

58. Nucleoside triphosphate pyrophosphorylase (dttp), EC 3.6.1.19, 3.6.1.9
   dTTP + H2O => dTMP + H+ + Diphosphate  (cytosol)

59. Thymidylate Synthase, EC 2.1.1.45
   dUMP + 5,10-Methylenetetrahydrofolate => 7,8-Dihydrofolate + dTMP  (cytosol)
   Genes: g.2245.peg.1420

60. UMP Kinase, EC 2.7.4.14, 2.7.4.22, 2.7.4.4
   ATP + UMP <=> ADP + UDP  (cytosol)
   Genes: 553184.4.peg.198

61. ITPcytidine 5-phosphotransferase
   Cytidine + ITP(3-) => CMP + H+ + IDP(3-)  (cytosol)
   Genes: g.2245.peg.241

62. Nucleoside-Diphosphate Kinase (ATP:IDP), EC 2.7.4.6
   ATP + IDP(3-) <=> ADP + ITP(3-)  (cytosol)

Genes: g.2245.peg.404, 553184.4.peg.980, g.2245.peg.1183, g.2245.peg.748, g.2245.peg.1414, 553184.4.peg.665, g.2245.peg.833, g.2245.peg.241, g.2245.peg.321, g.2245.peg.583, g.2245.peg.332, g.2245.peg.575, g.2245.peg.1076, g.2245.peg.1184, 553184.4.peg.1136, g.2245.peg.25, g.2245.peg.13, g.2245.peg.691, g.2245.peg.168, g.2245.peg.255, 553184.4.peg.1370, g.2245.peg.204, g.2245.peg.658, g.2245.peg.390, g.2245.peg.1420, 553184.4.peg.198